Arginine and proline metabolism in Campylobacter jejuni subsp jejuni LMG 23218
Subsystem of AGORA2 Campylobacter jejuni subsp jejuni LMG 23218, a genome-scale metabolic model of Campylobacter jejuni subsp jejuni LMG 23218, version 2.01. It holds 28 reactions and 30 genes.

reaction | equation | compartment | EC | gene rule | PMID
1P4H2CBXLAH: 1-Pyrroline-4-hydroxy-2-carboxylate aminohydrolase (decyclizing) | 1-Pyrroline-4-hydroxy-2-carboxylate + H2O + H+ <=> 2,5-Dioxopentanoate + Ammonium | cytosol | 3.5.4.22 | CJE102_RS05170 | -
5DOAN: 5-deoxyadenosine nuclosidase | 5-Deoxyadenosine + H2O => 5-deoxyribose + Adenine | cytosol | - | - | -
ACGK: acetylglutamate kinase | N-acetyl-L-glutamate(2-) + ATP => N-acetyl-L-gamma-glutamyl phosphate(3-) + ADP | cytosol | 2.7.2.8 | 889240.3.565_2.peg | -
ACOCT: N-acetylornithine carbamoyltransferase | N(2)-acetyl-L-ornithine + Carbamoyl phosphate => N-Acetyl-L-citrulline + phosphate | cytosol | 2.1.3.9 | WP_002871888.1 or CJE102_RS05060 | -
ACOTA: acetylornithine transaminase | N(2)-acetyl-L-ornithine + 2-Oxoglutarate <=> 2-acetamido-5-oxopentanoate + L-glutamate | cytosol | 2.6.1.11 | 889240.3.566_7.peg | -
GLU5K: glutamate 5-kinase | ATP + L-glutamate => ADP + L-Glutamate 5-phosphate | cytosol | 2.7.2.11 | 889240.3.830.peg | -
G5SDr: Glutamate-5-semialdehyde dehydrogenase, reversible | L-Glutamate 5-phosphate + H+ + NADPH <=> L-Glutamate 5-semialdehyde + NADP+ + phosphate | cytosol | 1.2.1.41 | 889240.3.1114.peg | -
ADMDC: Adenosylmethionine Decarboxylase | S-Adenosyl-L-methionine + H+ => S-Adenosylmethioninamine + CO2 | cytosol | 4.1.1.50 | - | -
ALPHNH: allophanate hydrolase | Allophanate + H2O + 3 H+ => 2 CO2 + 2 Ammonium | cytosol | 3.5.1.54 | (WP_002872142.1 or WP_002872143.1) or (CJE102_RS00845 and CJE102_RS00840) | -
AMID: amidase | 4-Guanidinobutanamide + H2O => 4-Guanidinobutanoate + Ammonium | cytosol | 3.5.1.4 | CJE102_RS07170 | -
ARGAMDTR: L-Arginine:glycine amidinotransferase | 4-Aminobutanoate + L-arginine <=> 4-Guanidinobutanoate + Ornithine | cytosol | - | WP_002851728.1 or CJE102_RS02875 | -
AMID2: amidase | H2O + 2-Phenylacetamide => Ammonium + phenylacetate | cytosol | 3.5.1.4 | CJE102_RS07170 | -
AMID4: amidase | Acetamide + H2O => Acetate + Ammonium | cytosol | 3.5.1.4 | CJE102_RS07170 | -
AMID5: amidase | Acrylamide + H2O => acrylate + Ammonium | cytosol | 3.5.1.4 | CJE102_RS07170 | -
ARGDC: arginine decarboxylase | L-arginine + H+ => agmatinium(2+) + CO2 | cytosol | 4.1.1.19 | CJE102_RS00665 or WP_032595382.1 | -
AGMD: Agmantine deiminase | agmatinium(2+) + H2O => N-Carbamoylputrescine + Ammonium | cytosol | 3.5.3.12 | CJE102_RS07160 | -
CRTNIH: Creatinine iminohydrolase | creatinine + H2O + H+ <=> N-Methylhydantoin + Ammonium | cytosol | - | CJE102_RS06975 or WP_002853056.1 or CJE102_RS03090 | -
EHGLAT: L-Erythro-4-Hydroxyglutamate:2-Oxoglutarate Aminotransferase | 2-Oxoglutarate + erythro-4-hydroxy-L-glutamate(1-) => 4-hydroxy-2-oxoglutarate(2-) + L-glutamate | cytosol | 2.6.1.1 | WP_002872158.1 or CJE102_RS00675 or CJE102_RS00955 | -
GGGABADr: gamma-glutamyl-gamma aminobutyric acid dehydrogenase | gamma-glutamyl-gamma-butyraldehyde + H2O + NADP+ <=> gamma-glutamyl-gamma aminobutyric acid + 2 H+ + NADPH | cytosol | 1.2.1.- | CJE102_RS06835 or WP_002868665.1 | -
GGGABARr: Gamma-glutamyl-gamma aminobutyric acid dehydrogenase, NAD | gamma-glutamyl-gamma-butyraldehyde + H2O + NAD+ <=> gamma-glutamyl-gamma aminobutyric acid + 2 H+ + NADH | cytosol | 1.2.1.- | CJE102_RS06835 or WP_002868665.1 | -
GSPMDS: Glutathionylspermidine synthetase | ATP + Reduced glutathione + Spermidine => ADP + Glutathionylspermidine + H+ + phosphate | cytosol | 6.3.1.8 | WP_002868684.1 | -
MTAN: methylthioadenosine nucleosidase | 5-Methylthioadenosine + H2O => 5-Methylthio-D-ribose + Adenine | cytosol | 3.2.2.16 | - | -
P5CRyr: L-ProlineNADP+ 5-oxidoreductase | NADP+ + L-proline <=> 1-Pyrroline-5-carboxylate + 2 H+ + NADPH | cytosol | 1.5.1.2 | CJE102_RS06580 or WP_002859150.1 | -
PRO1x: L-ProlineNAD+ 5-Oxidoreductase | NAD+ + L-proline => 1-Pyrroline-5-carboxylate + 2 H+ + NADH | cytosol | 1.5.1.2, 1.5.99.8 | CJE102_RS06580 or WP_002859150.1 | -
PROD2: Proline Dehydrogenase | FAD + L-proline => 1-Pyrroline-5-carboxylate + FADH2 + H+ | cytosol | 1.5.-.-, 1.5.99.8 | CJE102_RS05550 | -
PROD3: Proline dehydrogenase (trans-4-Hydroxy-L-proline) | trans-4-hydroxy-L-proline + FAD <=> L-1-Pyrroline-3-hydroxy-5-carboxylate + FADH2 + H+ | cytosol | 1.5.99.8 | CJE102_RS05550 | -
PSCNABT: Spermidine:putrescine 4-aminobutyltransferase | Putrescine + Spermidine <=> trimethylenediaminium + Homospermidine | cytosol | - | WP_002868993.1 | -
UREA: urease | H2O + 2 H+ + Urea => CO2 + 2 Ammonium | cytosol | 3.5.1.5 | CJE102_RS07170 | -